all_models_refined (auz107/DS_Lab): Uptake reactions (Alcohols)
Organism: Aspergillus oryzae
9 reactions.

Boundary reactions, no compartment, enters the system: methanol_CH4O; ethanol_C2H6O; glycerol_C3H8O3; erythritol_C4H10O4; D-arabinitol_C5H12O5; xylitol_C5H12O5; galactitol_C6H14O6; D-mannitol_C6H14O6; D-sorbitol_C6H14O6.